De Novo Triacylglycerol Biosynthesis TG(22:5(4Z,7Z,10Z,13Z,16Z)/22:4(7Z,10Z,13Z,16Z)/22:6(4Z,7Z,10Z,13Z,16Z,19Z)) (SMP0025576, PW026451)

Organism: Homo sapiens
Category: Metabolic

Summary
A triglyceride (TG, triacylglycerol, TAG, or triacylglyceride) is an ester derived from glycerol and three fatty acids. Triglycerides are the main constituents of body fat in humans and other animals, as well as vegetable fat. They are also present in the blood to enable the bidirectional transference of adipose fat and blood glucose from the liver, and are a major component of human skin oils. (Wikipedia) De novo biosynthesis of triglycerides is also known as the phosphatidic acid pathway, and it is mainly associated with the liver and adipose tissue. All membrane-localized enzymes are coloured dark green in the image. First, dihydroxyacetone phosphate (or glycerone phosphate) from glycolysis is used by the cytosolic enzyme glycerol-3-phosphate dehydrogenase [NAD(+)] to synthesize sn-glycerol 3-phosphate. Second, the mitochondrial outer membrane enzyme glycerol-3-phosphate acyltransferase esterifies an acyl-group to the sn-1 position of sn-glycerol 3-phosphate to form 1-acyl-sn-glycerol 3-phosphate (lysophosphatidic acid or LPA). The next three steps are localized to the endoplasmic reticulum membrane. The enzyme 1-acyl-sn-glycerol-3-phosphate acyltransferase converts LPA into phosphatidic acid (1,2-diacyl-sn-glycerol 3-phosphate) by esterifying an acyl-group to the sn-2 position of the glycerol backbone. Next, magnesium-dependent phosphatidate phosphatase catalyzes the conversion of phosphatidic acid into diacylglycerol. Last, the enzyme diacylglycerol O-acyltransferase synthesizes triacylglycerol from diacylglycerol and a fatty acyl-CoA.

Reactions and transport
1. NADH + Dihydroxyacetone phosphate + Hydrogen Ion => NAD + Glycerol 3-phosphate; enzyme: Glycerol-3-phosphate dehydrogenase [NAD(+)], cytoplasmic (GPD1)
2. Osbondoyl-CoA + Glycerol 3-phosphate => Coenzyme A + LPA(22:5(4Z,7Z,10Z,13Z,16Z)/0:0); enzyme: Glycerol-3-phosphate acyltransferase 1, mitochondrial (GPAM)
3. LPA(22:5(4Z,7Z,10Z,13Z,16Z)/0:0) + Adrenoyl-CoA => Coenzyme A + PA(22:5(4Z,7Z,10Z,13Z,16Z)/22:4(7Z,10Z,13Z,16Z)); enzyme: 1-acyl-sn-glycerol-3-phosphate acyltransferase alpha (AGPAT1)
4. PA(22:5(4Z,7Z,10Z,13Z,16Z)/22:4(7Z,10Z,13Z,16Z)) + Water => Phosphate + DG(22:5(4Z,7Z,10Z,13Z,16Z)/22:4(7Z,10Z,13Z,16Z)/0:0); enzyme: Phosphatidate phosphatase LPIN1 (LPIN1)
5. Docosahexaenoyl-CoA + DG(22:5(4Z,7Z,10Z,13Z,16Z)/22:4(7Z,10Z,13Z,16Z)/0:0) => Coenzyme A + TG(22:5(4Z,7Z,10Z,13Z,16Z)/22:4(7Z,10Z,13Z,16Z)/22:6(4Z,7Z,10Z,13Z,16Z,19Z)); enzyme: Diacylglycerol O-acyltransferase 1 (DGAT1)

Linked pathways
Glycolysis via Dihydroxyacetone phosphate

Proteins
Glycerol-3-phosphate acyltransferase 1, mitochondrial (GPAM, Q9HCL2); Glycerol-3-phosphate dehydrogenase [NAD(+)], cytoplasmic (GPD1, P21695); 1-acyl-sn-glycerol-3-phosphate acyltransferase alpha (AGPAT1, Q99943); Diacylglycerol O-acyltransferase 1 (DGAT1, O75907); Phosphatidate phosphatase LPIN1 (LPIN1, Q14693)

Metabolites
Adrenoyl-CoA; Coenzyme A; DG(22:5(4Z,7Z,10Z,13Z,16Z)/22:4(7Z,10Z,13Z,16Z)/0:0); Dihydroxyacetone phosphate; Docosahexaenoyl-CoA; Glycerol 3-phosphate; Hydrogen Ion; LPA(22:5(4Z,7Z,10Z,13Z,16Z)/0:0); NAD; NADH; Osbondoyl-CoA; PA(22:5(4Z,7Z,10Z,13Z,16Z)/22:4(7Z,10Z,13Z,16Z)); Phosphate; TG(22:5(4Z,7Z,10Z,13Z,16Z)/22:4(7Z,10Z,13Z,16Z)/22:6(4Z,7Z,10Z,13Z,16Z,19Z)); Water

References
PMID 18238778, PMID 21873652, PMID 16214399, PMID 8944226, PMID 24549054, PMID 7772607, PMID 14702039, PMID 17974005